Heavy Metal Tolerance in an organism or community that the file does not name
Subsystem of SRR9275175.asm1 (Gibbons-Lab/2021_microbiome_course_data), a genome-scale metabolic model of an organism or community that the file does not name. It holds 4 reactions and 2 genes.
The model file names no subsystems; reactions are grouped by the subsystem or pathway that their identifiers have in BiGG, VMH, KEGG or MetaCyc, so a group may be only a fragment of its pathway.

1. Cadmium  Cd2  transport out via proton antiport  cytosolexternal
   Cadmium [cytosol] + H+ [periplasm] -> Cadmium [extracellular space] + H+ [cytosol]
   Genes: k141_125_106 and k141_20_97

2. Cadmium  Cd2  transport out via proton antiport  periplasmexternal
   Cadmium [periplasm] + H+ [periplasm] -> Cadmium [extracellular space] + H+ [cytosol]
   Genes: k141_125_106 and k141_20_97

3. Zinc  Zn2  transport out via proton antiport  cytosolexternal
   H+ [periplasm] + Zinc [cytosol] -> H+ [cytosol] + Zinc [extracellular space]
   Genes: k141_125_106 or (k141_125_106 and k141_20_97)

4. Zinc  Zn2  transport out via proton antiport  periplasmexternal
   H+ [periplasm] + Zinc [periplasm] -> H+ [cytosol] + Zinc [extracellular space]
   Genes: k141_125_106 or (k141_125_106 and k141_20_97)

Genes: k141_125_106, k141_20_97